One subsystem of EMBL GEMs Paenibacillus ihumii AT5, a genome-scale metabolic model of Paenibacillus ihumii AT5: 20 reactions and 31 genes.
The model file names no subsystems; reactions are grouped by the subsystem or pathway that their identifiers have in BiGG, VMH, KEGG or MetaCyc, so a group may be only a fragment of its pathway.

1. Alcohol dehydrogenase (ethanol, NADP), EC 1.1.1.1, 1.1.1.184, 1.1.1.2
   Ethanol + NADP+ <=> Acetaldehyde + H+ + NADPH  (cytosol)
   Genes: WP_055108051.1

2. Enolase, EC 4.2.1.11
   D-Glycerate 2-phosphate <=> H2O + Phosphoenolpyruvate  (cytosol)
   Genes: WP_055105508.1

3. Pyruvate kinase, EC 2.7.1.40
   ADP + H+ + Phosphoenolpyruvate => ATP + Pyruvate  (cytosol)
   Genes: WP_055108813.1 or WP_055109297.1 or WP_074048652.1

4. L-lactate dehydrogenase, EC 1.1.1.27
   L-Lactate + NAD+ <=> H+ + NADH + Pyruvate  (cytosol)
   Genes: WP_055108035.1

5. Pyruvate dehydrogenase, EC 2.3.1.12
   CoA + NAD+ + Pyruvate => Acetyl-CoA + CO2 + NADH  (cytosol)
   Genes: (WP_055107998.1 and WP_055107999.1 and WP_055108000.1) or (WP_055107997.1 and WP_055107998.1 and WP_055107999.1 and WP_055108000.1)

6. Phosphoenolpyruvate synthase, EC 2.7.9.2
   ATP + H2O + Pyruvate => AMP + 2 H+ + Phosphoenolpyruvate + Phosphate  (cytosol)
   Genes: WP_055108170.1

7. Glycine-cleavage complex, EC 1.8.1.4
   NAD+ + Dihydrolipolprotein => H+ + NADH + Lipoylprotein  (cytosol)
   Genes: WP_055108000.1

8. Hexokinase (D-glucose:ATP), EC 2.7.1.2
   ATP + D-Glucose => ADP + D-Glucose 6-phosphate + H+  (cytosol)
   Genes: WP_055107007.1 or WP_055107011.1 or WP_055108250.1 or WP_083484931.1

9. Glucose-6-phosphate isomerase, EC 5.3.1.9
   D-Glucose 6-phosphate <=> D-Fructose 6-phosphate  (cytosol)
   Genes: WP_055109105.1

10. Phosphofructokinase, EC 2.7.1.11
   ATP + D-Fructose 6-phosphate => ADP + D-Fructose 1,6-bisphosphate + H+  (cytosol)
   Genes: WP_055108705.1

11. Fructose-bisphosphate aldolase, EC 4.1.2.13
   D-Fructose 1,6-bisphosphate <=> Dihydroxyacetone phosphate + Glyceraldehyde 3-phosphate  (cytosol)
   Genes: WP_055105457.1 or WP_055107920.1

12. Triose-phosphate isomerase, EC 5.3.1.1
   Dihydroxyacetone phosphate <=> Glyceraldehyde 3-phosphate  (cytosol)
   Genes: WP_055105506.1

13. Glyceraldehyde-3-phosphate dehydrogenase, EC 1.2.1.59
   Glyceraldehyde 3-phosphate + NAD+ + Phosphate <=> 3-Phospho-D-glyceroyl phosphate + H+ + NADH  (cytosol)
   Genes: WP_055105504.1

14. Fructose-bisphosphatase, EC 3.1.3.11
   D-Fructose 1,6-bisphosphate + H2O => D-Fructose 6-phosphate + Phosphate  (cytosol)
   Genes: WP_055107162.1 or WP_055108633.1

15. Phosphoglycerate mutase, EC 5.4.2.12
   D-Glycerate 2-phosphate <=> 3-Phospho-D-glycerate  (cytosol)
   Genes: WP_055108514.1 or WP_055108697.1

16. 1,4-alpha-glucan branching enzyme (glycogen -> bglycogen), EC 2.4.1.18
   Glycogen => Branching glycogen  (cytosol)
   Genes: WP_055108019.1

17. Glycogen phosphorylase, EC 2.4.1.1
   Branching glycogen + Phosphate => D-Glucose 1-phosphate  (cytosol)

18. Glucose-1-phosphate adenylyltransferase, EC 2.7.7.27
   ATP + D-Glucose 1-phosphate + H+ => ADPglucose + Diphosphate  (cytosol)
   Genes: WP_055106005.1 or WP_055108018.1

19. Glycogen synthase (ADPGlc), EC 2.4.1.21
   ADPglucose => ADP + Glycogen + H+  (cytosol)
   Genes: WP_055107795.1 or WP_055108020.1

20. Glycogen phosphorylase
   Glycogen + Phosphate => D-Glucose 1-phosphate  (cytosol)
   Genes: WP_055107676.1 or WP_055108019.1

Subsystem: Glycolysis / Gluconeogenesis